Cardiolipin Biosynthesis CL(14:0/22:5(7Z,10Z,13Z,16Z,19Z)/20:2(11Z,14Z)/20:4(5Z,8Z,11Z,14Z)) (SMP0299270)

Organism: Mus musculus
Category: Metabolite Pathway / Metabolic

Summary
Cardiolipin (CL) is an important component of the inner mitochondrial membrane where it constitutes about 20% of the total lipid composition. It is essential for the optimal function of numerous enzymes that are involved in mitochondrial energy metabolism (Wikipedia). Cardiolipin biosynthesis occurs mainly in the mitochondria, but there also exists an alternative synthesis route for CDP-diacylglycerol that takes place in the endoplasmic reticulum. This second route may supplement this pathway. All membrane-localized enzymes are coloured dark green in the image. First, dihydroxyacetone phosphate (or glycerone phosphate) from glycolysis is used by the cytosolic enzyme glycerol-3-phosphate dehydrogenase [NAD(+)] to synthesize sn-glycerol 3-phosphate. Second, the mitochondrial outer membrane enzyme glycerol-3-phosphate acyltransferase esterifies an acyl-group to the sn-1 position of sn-glycerol 3-phosphate to form 1-acyl-sn-glycerol 3-phosphate (lysophosphatidic acid or LPA). Third, the enzyme 1-acyl-sn-glycerol-3-phosphate acyltransferase converts LPA into phosphatidic acid (PA or 1,2-diacyl-sn-glycerol 3-phosphate) by esterifying an acyl-group to the sn-2 position of the glycerol backbone. PA is then transferred to the inner mitochondrial membrane to continue cardiolipin synthesis. Fourth, magnesium-dependent phosphatidate cytidylyltransferase catalyzes the conversion of PA into CDP-diacylglycerol. Fifth, CDP-diacylglycerol--glycerol-3-phosphate 3-phosphatidyltransferase synthesizes phosphatidylglycerophosphate (PGP). Sixth, phosphatidylglycerophosphatase and protein-tyrosine phosphatase dephosphorylates PGP to form phosphatidylglycerol (PG). Last, cardiolipin synthase catalyzes the synthesis of cardiolipin by transferring a phosphatidyl group from a second CDP-diacylglycerol to PG. It requires a divalent metal cation cofactor.

Reactions among these elements
1. Dihydroxyacetone phosphate + NADH => Glycerol 3-phosphate + NAD; enzyme: Glycerol-3-phosphate dehydrogenase [NAD(+)], cytoplasmic (Gpd1)
2. CDP-DG(14:0/18:1(9Z)) + Glycerol 3-phosphate => PGP(14:0/18:1(9Z)) + Cytidine monophosphate; enzyme: CDP-diacylglycerol--glycerol-3-phosphate 3-phosphatidyltransferase, mitochondrial
3. Tetradecanoyl-CoA  + Glycerol 3-phosphate => Coenzyme A + LysoPA(14:0/0:0); enzyme: Glycerol-3-phosphate acyltransferase (Gpam), glycerol-3-phosphate acyltransferase
4. LysoPA(14:0/0:0) + Oleoyl-CoA => Coenzyme A + PA(14:0/18:1(9Z)); enzyme: 1-Acyl-sn-glycerol-3-phosphate acyltransferase epsilon

Proteins
Glycerol-3-phosphate dehydrogenase [NAD(+)], cytoplasmic (Gpd1, P13707); Glycerol-3-phosphate dehydrogenase [NAD(+)], cytoplasmic (Gpd1, Q5DTS5); 1-Acyl-sn-glycerol-3-phosphate acyltransferase epsilon (Agpat5, Q9D1E8); 1-acyl-sn-glycerol-3-phosphate acyltransferase epsilon (Agpat5, Q8CGN6); Phosphatidate cytidylyltransferase 2 (Cds2, Q99L43); Phosphatidate cytidylyltransferase 2 (Cds2, Q6NSU1); CDP-diacylglycerol--glycerol-3-phosphate 3-phosphatidyltransferase, mitochondrial (Pgs1, Q8BHF7); CDP-diacylglycerol--glycerol-3-phosphate 3-phosphatidyltransferase, mitochondrial (Pgs1, Q8R4R7); Phosphatidylglycerophosphatase and protein-tyrosine phosphatase 1 (Ptpmt1, Q66GT5); Phosphatidylglycerophosphatase and protein-tyrosine phosphatase 1 (Ptpmt1, Q9D622); Glycerol-3-phosphate acyltransferase; Cardiolipin synthase

Genes in the diagram
Gpam, Crls1

Metabolites
CDP-DG(14:0/18:1(9Z)); Coenzyme A; Cytidine monophosphate; Cytidine triphosphate; Dihydroxyacetone phosphate; Glycerol 3-phosphate; Hydrogen Ion; LysoPA(14:0/0:0); NAD; NADH; Oleoyl-CoA; PA(14:0/18:1(9Z)); PG(16:0/16:0); PGP(14:0/18:1(9Z)); Phosphate; Pyrophosphate; Tetradecanoyl-CoA ; Water

References
PMID 3027100, PMID 3755721, PMID 3015943, PMID 1721057, PMID 16682971, PMID 16141072